One subsystem of 895_or_mb1_mdr_rdr_dp_mb2_lib_bz_fix (JorgeAEP/JorgeEspejel_MasterThesis), a genome-scale metabolic model of an organism or community that the file does not name: 111 reactions and 52 genes.
The model file names no subsystems; reactions are grouped by the subsystem or pathway that their identifiers have in BiGG, VMH, KEGG or MetaCyc, so a group may be only a fragment of its pathway.

- 5-Dehydro-D-gluconate [extracellular space] <=> 5-Dehydro-D-gluconate [cytosol]. 5-Dehydro-D-gluconate transport (transport mechanism unknown - evidence from biolog data), no gene assigned.
- N-Acetyl-D-glucosamine [extracellular space] + Phosphoenolpyruvate [cytosol] => N-Acetyl-D-glucosamine 6-phosphate [cytosol] + Pyruvate [cytosol]. N-Acetyl-D-glucosamine transport via PEP:Pyr PTS, encoded by OKGECE_01227.
- R Acetoin [extracellular space] + ATP [cytosol] + H2O [cytosol] => R Acetoin [cytosol] + ADP [cytosol] + H+ [cytosol] + Phosphate [cytosol]. Acetoin transport via ABC system, encoded by OKGECE_02056.
- Ala-Gln [extracellular space] + ATP [cytosol] + H2O [cytosol] => ADP [cytosol] + Ala-Gln [cytosol] + H+ [cytosol] + Phosphate [cytosol]. Dipeptide transport via ABC system ala-gln, encoded by OKGECE_02746.
- L-alanylglycine [extracellular space] + ATP [cytosol] + H2O [cytosol] => ADP [cytosol] + L-alanylglycine [cytosol] + H+ [cytosol] + Phosphate [cytosol]. Dipeptide transport via ABC system ala-gly, encoded by OKGECE_02746.
- Ala-His [extracellular space] + ATP [cytosol] + H2O [cytosol] => ADP [cytosol] + Ala-His [cytosol] + H+ [cytosol] + Phosphate [cytosol]. Dipeptide transport via ABC system ala-his, encoded by OKGECE_02746.
- Ala-Leu [extracellular space] + ATP [cytosol] + H2O [cytosol] => ADP [cytosol] + Ala-Leu [cytosol] + H+ [cytosol] + Phosphate [cytosol]. Dipeptide transport via ABC system ala-leu, encoded by OKGECE_02746.
- Ala-L-Thr-L [extracellular space] + ATP [cytosol] + H2O [cytosol] => ADP [cytosol] + Ala-L-Thr-L [cytosol] + H+ [cytosol] + Phosphate [cytosol]. Dipeptide transport via ABC system ala-thr, encoded by OKGECE_02746.
- Arbutin 6-phosphate [extracellular space] <=> Arbutin 6-phosphate [cytosol]. ARBT6Pt, no gene assigned.
- Arbutin [extracellular space] + Phosphoenolpyruvate [cytosol] => Arbutin 6-phosphate [cytosol] + Pyruvate [cytosol]. Arbutin transport via PEPPyr PTS, encoded by OKGECE_01227.
- L-Arabinose [extracellular space] + ATP [cytosol] + H2O [cytosol] => ADP [cytosol] + L-Arabinose [cytosol] + H+ [cytosol] + Phosphate [cytosol]. L-arabinose transport via ABC system (EC 3.6.3.17), encoded by OKGECE_00615.
- L-Arabinose [extracellular space] + H+ [extracellular space] => L-Arabinose [cytosol] + H+ [cytosol]. L-arabinose transport via proton symport, encoded by OKGECE_01387.
- Arsenite [cytosol] <=> Arsenite [extracellular space]. Arsenite transport via diffusion (extracellular to cytoplasm), no gene assigned.
- Cadmium [cytosol] + H+ [extracellular space] + Potassium [extracellular space] => Cadmium [extracellular space] + H+ [cytosol] + Potassium [cytosol]. Cadminum transport out via antiport, encoded by OKGECE_00005.
- ATP [cytosol] + Cellulose (n=6 repeating units) [extracellular space] + H2O [cytosol] => ADP [cytosol] + Cellulose (n=6 repeating units) [cytosol] + H+ [cytosol] + Phosphate [cytosol]. Oligo-cellulose (6) transport via ABC system, no gene assigned.
- Methanethiol [extracellular space] <=> Methanethiol [cytosol]. Methanethiol diffusion, no gene assigned.
- ATP [cytosol] + Choline [extracellular space] + H2O [cytosol] => ADP [cytosol] + Choline [cytosol] + H+ [cytosol] + Phosphate [cytosol]. Choline transport via ABC system, encoded by OKGECE_03581 or (OKGECE_03580 and OKGECE_03581).
- ATP [cytosol] + Co2+ [extracellular space] + H2O [cytosol] => ADP [cytosol] + Co2+ [cytosol] + H+ [cytosol] + Phosphate [cytosol]. Cobalt transport via ABC system, encoded by OKGECE_01199.
- ATP [cytosol] + L-Carnitine [extracellular space] + H2O [cytosol] => ADP [cytosol] + L-Carnitine [cytosol] + H+ [cytosol] + Phosphate [cytosol]. L-carnitine transport via ABC system, encoded by OKGECE_03581.
- Cytosine [extracellular space] + H+ [extracellular space] => Cytosine [cytosol] + H+ [cytosol]. Cytosine transport in via proton symport, no gene assigned.
- Cytidine [extracellular space] + H+ [extracellular space] => Cytidine [cytosol] + H+ [cytosol]. Cytidine transport in via proton symport, encoded by OKGECE_03172.
- ATP [cytosol] + Copper [cytosol] + H2O [cytosol] => ADP [cytosol] + Copper [extracellular space] + H+ [cytosol] + Phosphate [cytosol]. Copper export via ATPase (EC 3.6.3.4), encoded by OKGECE_00022 or OKGECE_00027.
- Dodecanoate (n-C12:0) [periplasm] + H+ [periplasm] => Dodecanoate (n-C12:0) [cytosol] + H+ [cytosol]. Dodecanoate transport via proton symport, encoded by OKGECE_00433.
- Dextrin [extracellular space] + H+ [extracellular space] => Dextrin [cytosol] + H+ [cytosol]. Dextrin transport in via proton symport, no gene assigned.
- Ala L asp L [extracellular space] + ATP [cytosol] + H2O [cytosol] => ADP [cytosol] + Ala L asp L [cytosol] + H+ [cytosol] + Phosphate [cytosol]. Dipeptide transport via ABC system  ala asp, encoded by OKGECE_02746.
- ATP [cytosol] + Gly glu L [extracellular space] + H2O [cytosol] => ADP [cytosol] + Gly glu L [cytosol] + H+ [cytosol] + Phosphate [cytosol]. Dipeptide transport via ABC system  gly glu, encoded by OKGECE_02746.
- ATP [cytosol] + H2O [cytosol] + Met L ala L C8H16N2O3S [extracellular space] => ADP [cytosol] + H+ [cytosol] + Met L ala L C8H16N2O3S [cytosol] + Phosphate [cytosol]. Dipeptide transport via ABC system  met ala, encoded by OKGECE_02746.
- ATP [cytosol] + Gly asp L [extracellular space] + H2O [cytosol] => ADP [cytosol] + Gly asp L [cytosol] + H+ [cytosol] + Phosphate [cytosol]. Dipeptide transport via ABC system  gly asp, encoded by OKGECE_02746.
- ATP [cytosol] + Gly pro L C7H12N2O3 [extracellular space] + H2O [cytosol] => ADP [cytosol] + Gly pro L C7H12N2O3 [cytosol] + H+ [cytosol] + Phosphate [cytosol]. Dipeptide transport via ABC system  gly pro L, encoded by OKGECE_02746.
- ATP [cytosol] + Cys Gly [extracellular space] + H2O [cytosol] => ADP [cytosol] + Cys Gly [cytosol] + H+ [cytosol] + Phosphate [cytosol]. Dipeptide transport via ABC system  cgly, encoded by OKGECE_02746.
- Ala L glu L [extracellular space] + ATP [cytosol] + H2O [cytosol] => ADP [cytosol] + Ala L glu L [cytosol] + H+ [cytosol] + Phosphate [cytosol]. Dipeptide transport via ABC system  ala glu, encoded by OKGECE_02746.
- ATP [cytosol] + Gly asn L [extracellular space] + H2O [cytosol] => ADP [cytosol] + Gly asn L [cytosol] + H+ [cytosol] + Phosphate [cytosol]. Dipeptide transport via ABC system  gly asn, encoded by OKGECE_02746.
- 5'-deoxyribose [cytosol] => 5'-deoxyribose [extracellular space]. 5-Deoxy-D-ribose transport by diffusion, no gene assigned.
- 5-Methylthio-5-deoxy-D-ribulose 1-phosphate [cytosol] => 5-Methylthio-5-deoxy-D-ribulose 1-phosphate [extracellular space]. S-methyl-5-thio-D-ribose 1-phosphate transport via diffusion, no gene assigned.
- ATP [cytosol] + Fe2+ [extracellular space] + H2O [cytosol] => ADP [cytosol] + Fe2+ [cytosol] + H+ [cytosol] + Phosphate [cytosol]. Iron (II) transport via ABC system, encoded by OKGECE_00779 or OKGECE_02970.
- ATP [cytosol] + Iron (Fe3+) [extracellular space] + H2O [cytosol] => ADP [cytosol] + Iron (Fe3+) [cytosol] + H+ [cytosol] + Phosphate [cytosol]. Iron (III) transport via ABC system (EC 3.6.3.30), encoded by OKGECE_00779 or OKGECE_03305.
- Iron (Fe3+) [extracellular space] <=> Iron (Fe3+) [cytosol]. Ferric iron uptake, plasma membrane, encoded by OKGECE_00013.
- Formate [extracellular space] + H+ [extracellular space] => Formate [cytosol] + H+ [cytosol]. Formate transport in via proton symport, encoded by OKGECE_00564.
- D-Fructose [extracellular space] + Phosphoenolpyruvate [cytosol] => D-Fructose 1-phosphate [cytosol] + Pyruvate [cytosol]. D-fructose transport via PEP:Pyr PTS, encoded by OKGECE_01227 or OKGECE_01228 or OKGECE_03000 or (OKGECE_01227 and OKGECE_03000).
- ATP [cytosol] + Galactomannan(n=4 repeat units mannose, alpha-1,4 man) [extracellular space] + H2O [cytosol] => ADP [cytosol] + Galactomannan(n=4 repeat units mannose, alpha-1,4 man) [cytosol] + H+ [cytosol] + Phosphate [cytosol]. Galactomannan transport via ABC system, encoded by OKGECE_03122.
- D-Galacturonate [extracellular space] <=> D-Galacturonate [cytosol]. D-Galacturonate transport (transport mechanism unknown - evidence from biolog data), no gene assigned.
- D-Galactose [extracellular space] + H+ [extracellular space] => D-Galactose [cytosol] + H+ [cytosol]. D galactose transport in via proton symport, encoded by OKGECE_01387 or OKGECE_02337.
- D-Glucosamine [extracellular space] + Phosphoenolpyruvate [cytosol] => D-Glucosamine 6-phosphate [cytosol] + Pyruvate [cytosol]. D-glucosamine transport via PEP:Pyr PTS, encoded by OKGECE_01227.
- ATP [cytosol] + D-Glucose [extracellular space] + H2O [cytosol] => ADP [cytosol] + D-Glucose [cytosol] + H+ [cytosol] + Phosphate [cytosol]. D-glucose transport via ABC system (EC 3.6.3.17), encoded by OKGECE_00614 or OKGECE_00615.
- D-Glucose [extracellular space] + Phosphoenolpyruvate [cytosol] => D-Glucose 6-phosphate [cytosol] + Pyruvate [cytosol]. D-glucose transport via PEP:Pyr PTS, encoded by OKGECE_01227.
- ATP [cytosol] + L-Glutamine [extracellular space] + H2O [cytosol] => ADP [cytosol] + L-Glutamine [cytosol] + H+ [cytosol] + Phosphate [cytosol]. L-glutamine transport via ABC system (EC 3.6.3.21), encoded by OKGECE_01309 or OKGECE_03165.
- ATP [cytosol] + Beta-1,3/1,4-glucan (Barley, n=6, Glc beta1->3,4 Glc) [extracellular space] + H2O [cytosol] => ADP [cytosol] + Beta-1,3/1,4-glucan (Barley, n=6, Glc beta1->3,4 Glc) [cytosol] + H+ [cytosol] + Phosphate [cytosol]. Glucan transport via ATP transporter, no gene assigned.
- ATP [cytosol] + Beta-1,3/1,4-glucan (Barley, n=4, Glc beta1->3,4 Glc) [extracellular space] + H2O [cytosol] => ADP [cytosol] + Beta-1,3/1,4-glucan (Barley, n=4, Glc beta1->3,4 Glc) [cytosol] + H+ [cytosol] + Phosphate [cytosol]. Glucan transport via ATP transporter, no gene assigned.
- ATP [cytosol] + L-Glutamate [extracellular space] + H2O [cytosol] => ADP [cytosol] + L-Glutamate [cytosol] + H+ [cytosol] + Phosphate [cytosol]. L-glutamate transport via ABC system (EC 3.6.3.21), encoded by OKGECE_00370.
- L-Glutamate [extracellular space] + H+ [extracellular space] => L-Glutamate [cytosol] + H+ [cytosol]. L glutamate transport via proton symport  reversible, encoded by OKGECE_00486.
- L-Glutamate [extracellular space] + Sodium [extracellular space] => L-Glutamate [cytosol] + Sodium [cytosol]. Na+/glutamate symport, encoded by OKGECE_00486 or OKGECE_01324.
- ATP [cytosol] + Glycine betaine [extracellular space] + H2O [cytosol] => ADP [cytosol] + Glycine betaine [cytosol] + H+ [cytosol] + Phosphate [cytosol]. Glycine betaine transport via ABC system, encoded by OKGECE_00600 or OKGECE_03581 or (OKGECE_03580 and OKGECE_03581).
- ATP [cytosol] + Gly-Cys [extracellular space] + H2O [cytosol] => ADP [cytosol] + Gly-Cys [cytosol] + Phosphate [cytosol] + H+ [cytosol]. Gly-Cys ABC transporters, encoded by OKGECE_02746.
- ATP [cytosol] + Gly-Gln [extracellular space] + H2O [cytosol] => ADP [cytosol] + Gly-Gln [cytosol] + H+ [cytosol] + Phosphate [cytosol]. Dipeptide transport via ABC system gly-gln, encoded by OKGECE_02746.
- ATP [cytosol] + Glycine-glycine-glutamine tripeptide [extracellular space] + H2O [cytosol] => ADP [cytosol] + Glycine-glycine-glutamine tripeptide [cytosol] + H+ [cytosol] + Phosphate [cytosol]. Tripeptide transport, encoded by OKGECE_02746.
- ATP [cytosol] + Gly-Leu [extracellular space] + H2O [cytosol] => ADP [cytosol] + Gly-Leu [cytosol] + Phosphate [cytosol] + H+ [cytosol]. Gly-Leu ABC transporters, encoded by OKGECE_02746.
- ATP [cytosol] + Gly-Met [extracellular space] + H2O [cytosol] => ADP [cytosol] + Gly-Met [cytosol] + H+ [cytosol] + Phosphate [cytosol]. Dipeptide transport via ABC system gly-met, encoded by OKGECE_02746.
- ATP [cytosol] + Gly-Phe [extracellular space] + H2O [cytosol] => ADP [cytosol] + Gly-Phe [cytosol] + Phosphate [cytosol] + H+ [cytosol]. Gly-Phe ABC transporters, encoded by OKGECE_02746.
- ATP [cytosol] + Gly-Tyr [extracellular space] + H2O [cytosol] => ADP [cytosol] + Gly-Tyr [cytosol] + Phosphate [cytosol] + H+ [cytosol]. Gly-Try ABC transporters, encoded by OKGECE_02746.
- ATP [cytosol] + Reduced glutathione [extracellular space] + H2O [cytosol] => ADP [cytosol] + Reduced glutathione [cytosol] + H+ [cytosol] + Phosphate [cytosol]. Glutathione transport, encoded by OKGECE_03121 or (OKGECE_03121 and OKGECE_03122).
- Hydrogen sulfide [cytosol] <=> Hydrogen sulfide [extracellular space]. H2s transport (diffusion), spontaneous (no gene).
- H+ [periplasm] + Hexadecanoate (n-C16:0) [periplasm] => H+ [cytosol] + Hexadecanoate (n-C16:0) [cytosol]. Hexadecanoate transport via proton symport, no gene assigned.
- ATP [cytosol] + H2O [cytosol] + Protoheme [extracellular space] => ADP [cytosol] + H+ [cytosol] + Protoheme [cytosol] + Phosphate [cytosol]. Heme transport via ABC system (EC 3.6.3.41), encoded by OKGECE_00499.
- ATP [cytosol] + H2O [cytosol] + Hexanesulfonate [extracellular space] => ADP [cytosol] + H+ [cytosol] + Hexanesulfonate [cytosol] + Phosphate [cytosol]. Hexanesulfonate transport via ABC system, encoded by OKGECE_01199.
- ATP [cytosol] + H2O [cytosol] + Potassium [extracellular space] => ADP [cytosol] + H+ [cytosol] + Potassium [cytosol] + Phosphate [cytosol]. Potassium ABC transporter (EC 3.6.3.10, 3.6.3.12), encoded by OKGECE_02483.
- ATP [cytosol] + H2O [cytosol] + Lactose [extracellular space] => ADP [cytosol] + H+ [cytosol] + Lactose [cytosol] + Phosphate [cytosol]. Lactose transport via ABC system (import), encoded by OKGECE_00615.
- ATP [cytosol] + H2O [cytosol] + Laminaribiose [extracellular space] => ADP [cytosol] + H+ [cytosol] + Laminaribiose [cytosol] + Phosphate [cytosol]. Laminoribiose transport via ABC-transporter, no gene assigned.
- ATP [cytosol] + H2O [cytosol] + Lysine-glutamine-glycine tripeptide [extracellular space] => ADP [cytosol] + H+ [cytosol] + Lysine-glutamine-glycine tripeptide [cytosol] + Phosphate [cytosol]. Tripeptide transport, encoded by OKGECE_02746.
- ATP [cytosol] + H2O [cytosol] + Maltotriose [extracellular space] => ADP [cytosol] + H+ [cytosol] + Maltotriose [cytosol] + Phosphate [cytosol]. Maltotriose transport via ABC system (EC 3.6.3), encoded by OKGECE_00613.
- ATP [cytosol] + H2O [cytosol] + Maltose [extracellular space] => ADP [cytosol] + H+ [cytosol] + Maltose [cytosol] + Phosphate [cytosol]. Maltose transport via ABC system (EC 3.6.3.19), encoded by OKGECE_00613 or OKGECE_00614 or OKGECE_00615.
- D-Mannose [extracellular space] + Phosphoenolpyruvate [cytosol] => D-Mannose 6-phosphate [cytosol] + Pyruvate [cytosol]. D-mannose transport via PEP:Pyr PTS, encoded by OKGECE_01227 or OKGECE_01228.
- Melibiose [extracellular space] <=> Melibiose [cytosol]. Melibiose transport (transport mechanism unknown - evidence from biolog data), no gene assigned.
- Magnesium [cytosol] <=> Magnesium [extracellular space]. Magnesium transport in/out via permease (no H+), encoded by OKGECE_00350 or OKGECE_03408.
- D-Mannitol [extracellular space] + Phosphoenolpyruvate [cytosol] => D-Mannitol 1-phosphate [cytosol] + Pyruvate [cytosol]. Mannitol transport via PEP:Pyr PTS, encoded by OKGECE_01227.
- ATP [cytosol] + H2O [cytosol] + Manganese [extracellular space] => ADP [cytosol] + H+ [cytosol] + Manganese [cytosol] + Phosphate [cytosol]. Manganese transport via ABC system (EC 3.6.3.35), encoded by OKGECE_03607.
- H+ [extracellular space] + Manganese [extracellular space] => H+ [cytosol] + Manganese [cytosol]. Manganese transport in via proton symport, encoded by OKGECE_01114 or OKGECE_02255.
- ATP [cytosol] + H2O [cytosol] + Methanesulfonate [extracellular space] => ADP [cytosol] + H+ [cytosol] + Methanesulfonate [cytosol] + Phosphate [cytosol]. Methanesulfonate transport via ABC system, encoded by OKGECE_01199.
- 2 H+ [extracellular space] + Sodium [cytosol] => 2 H+ [cytosol] + Sodium [extracellular space]. Sodium proton antiporter (H:NA is 2), encoded by OKGECE_00391 or (OKGECE_00390 and OKGECE_00391).
- Nickel [cytosol] <=> Nickel [extracellular space]. Nickel transport in/out via permease(noH+), no gene assigned.
- H+ [periplasm] + Octadecanoate (n-C18:0) [periplasm] => H+ [cytosol] + Octadecanoate (n-C18:0) [cytosol]. Octadecanoate transport via proton symport, encoded by OKGECE_03697.
- H+ [periplasm] + Octadecenoate (n-C18:1) [periplasm] => H+ [cytosol] + Octadecenoate (n-C18:1) [cytosol]. Octadecenoate transport via proton symport, encoded by OKGECE_03697.
- Oxalate [extracellular space] <=> Oxalate [cytosol]. OXAt_1, no gene assigned.
- ATP [cytosol] + H2O [cytosol] + Phosphate [extracellular space] => ADP [cytosol] + H+ [cytosol] + 2 Phosphate [cytosol]. Phosphate transport via ABC system (EC 3.6.3.27), encoded by OKGECE_00961 or OKGECE_00972 or (OKGECE_00961 and OKGECE_00962 and OKGECE_00963).
- Propanoyl phosphate [extracellular space] <=> Propanoyl phosphate [cytosol]. Propanoyl phosphate transport (transport mechanism unknown - evidence from biolog data), no gene assigned.
- ATP [cytosol] + H2O [cytosol] + L-Proline [extracellular space] => ADP [cytosol] + H+ [cytosol] + Phosphate [cytosol] + L-Proline [cytosol]. L-proline transport via ABC system, encoded by OKGECE_00600 or OKGECE_03580.
- ATP [cytosol] + H2O [cytosol] + Putrescine [extracellular space] => ADP [cytosol] + H+ [cytosol] + Phosphate [cytosol] + Putrescine [cytosol]. Putrescine transport via ABC system (EC 3.6.3.31), encoded by OKGECE_03511.
- H+ [extracellular space] + Raffinose [extracellular space] => H+ [cytosol] + Raffinose [cytosol]. Raffinose transport in via proton symport, no gene assigned.
- ATP [cytosol] + H2O [cytosol] + D-Ribose [extracellular space] => ADP [cytosol] + H+ [cytosol] + Phosphate [cytosol] + D-Ribose [cytosol]. D-ribose transport via ABC system (EC 3.6.3.17), encoded by OKGECE_00614 or OKGECE_00615 or OKGECE_01199.
- ATP [cytosol] + H2O [cytosol] + Serine-glutamine-glycine tripeptide [extracellular space] => ADP [cytosol] + H+ [cytosol] + Phosphate [cytosol] + Serine-glutamine-glycine tripeptide [cytosol]. Tripeptide transport, encoded by OKGECE_02746.
- H+ [extracellular space] + Shikimate [extracellular space] => H+ [cytosol] + Shikimate [cytosol]. SKMt2, encoded by OKGECE_01007.
- ATP [cytosol] + H2O [cytosol] + Iron bound extracellular staphyloferrin A [extracellular space] => ADP [cytosol] + Iron (Fe3+) [cytosol] + H+ [cytosol] + Phosphate [cytosol] + Staphyloferrin A [cytosol]. Siderophore Mediated Iron Acquisition: Staphyloferrin B transport via ABC, encoded by OKGECE_00779.
- ATP [cytosol] + H2O [cytosol] + Staphyloferrin A [cytosol] => ADP [cytosol] + H+ [cytosol] + Phosphate [cytosol] + Staphyloferrin A [extracellular space]. Siderophore Mediated Iron Acquisition: Staphyloferrin A export, encoded by OKGECE_00779.
- H+ [extracellular space] + Sulfate [extracellular space] => H+ [cytosol] + Sulfate [cytosol]. Sulfate transport in via proton symport, encoded by OKGECE_01106.
- Phosphoenolpyruvate [cytosol] + Sucrose [extracellular space] => Pyruvate [cytosol] + Sucrose 6-phosphate [cytosol]. Sucrose transport via PEP:Pyr PTS, encoded by OKGECE_01227.
- ATP [cytosol] + H2O [cytosol] + Sulfate [extracellular space] => ADP [cytosol] + H+ [cytosol] + Phosphate [cytosol] + Sulfate [cytosol]. Sulfate transport via ABC system (EC 3.6.3.25), encoded by OKGECE_01800.
- Sulfur [extracellular space] <=> Sulfur [cytosol]. Sulfur diffusion, spontaneous (no gene).
- ATP [cytosol] + H2O [cytosol] + Taurine [extracellular space] => ADP [cytosol] + H+ [cytosol] + Phosphate [cytosol] + Taurine [cytosol]. Taurine transport via ABC system (EC 3.6.3.36), encoded by OKGECE_01199.
- Tricarballylate [extracellular space] => Tricarballylate [periplasm]. Tricarballylate transport into periplasm, no gene assigned.
- H+ [periplasm] + Tricarballylate [periplasm] => H+ [cytosol] + Tricarballylate [cytosol]. Tricarballylate transport in via proton symport, encoded by OKGECE_00601.
- H+ [extracellular space] + Thymidine [extracellular space] => H+ [cytosol] + Thymidine [cytosol]. Thymidine transport in via proton symport, encoded by OKGECE_03172.
- ATP [cytosol] + H2O [cytosol] + Trehalose [extracellular space] => ADP [cytosol] + H+ [cytosol] + Phosphate [cytosol] + Trehalose [cytosol]. Trehalose  transport via ABC system, encoded by OKGECE_00613.
- Phosphoenolpyruvate [cytosol] + Trehalose [extracellular space] => Pyruvate [cytosol] + Alpha,alpha'-Trehalose 6-phosphate [cytosol]. Trehalose transport via PEP:Pyr PTS (EC 2.7.1.69), encoded by OKGECE_01227.
- ATP [cytosol] + H2O [cytosol] + Thiosulfate [extracellular space] => ADP [cytosol] + H+ [cytosol] + Phosphate [cytosol] + Thiosulfate [cytosol]. Thiosulfate transport via ABC system (EC 3.6.3.25), encoded by OKGECE_01800.
- H+ [periplasm] + Tetradecanoate (n-C14:0) [periplasm] => H+ [cytosol] + Tetradecanoate (n-C14:0) [cytosol]. Tetradecanoate transport via proton symport, encoded by OKGECE_00433.
- ATP [cytosol] + H2O [cytosol] + Xylotriose [extracellular space] => ADP [cytosol] + H+ [cytosol] + Phosphate [cytosol] + Xylotriose [cytosol]. Xylotriose ABC transport, no gene assigned.
- ATP [cytosol] + H2O [cytosol] + Xylan (4 backbone units, 1 glcur side chain) [extracellular space] => ADP [cytosol] + H+ [cytosol] + Phosphate [cytosol] + Xylan (4 backbone units, 1 glcur side chain) [cytosol]. Oligo-xylan ABC transport, encoded by OKGECE_03279.
- ATP [cytosol] + H2O [cytosol] + Xylobiose [extracellular space] => ADP [cytosol] + H+ [cytosol] + Phosphate [cytosol] + Xylobiose [cytosol]. Xylobiose ABC transport, no gene assigned.
- H+ [extracellular space] + D-Xylose [extracellular space] => H+ [cytosol] + D-Xylose [cytosol]. D-xylose transport in via proton symport, encoded by OKGECE_01387.
- H+ [extracellular space] + Potassium [extracellular space] + Zinc [cytosol] => H+ [cytosol] + Potassium [cytosol] + Zinc [extracellular space]. Zinc transport out via antiport, encoded by OKGECE_00005.
- ATP [cytosol] + H2O [cytosol] + Molybdate [extracellular space] => ADP [cytosol] + H+ [cytosol] + Molybdate [cytosol] + Phosphate [cytosol]. Molybdate transport via ABC system (EC 3.6.3.29), encoded by OKGECE_01800 or OKGECE_02345.
- ATP [cytosol] + H2O [cytosol] + Molybdate [cytosol] => ADP [cytosol] + H+ [cytosol] + Molybdate [extracellular space] + Phosphate [cytosol]. T06232b (EC 3.6.3.29), encoded by OKGECE_01800.

Genes: OKGECE_01227, OKGECE_02056, OKGECE_02746, OKGECE_00615, OKGECE_01387, OKGECE_00005, OKGECE_03581, OKGECE_03580, OKGECE_01199, OKGECE_03172, OKGECE_00022, OKGECE_00027, OKGECE_00433, OKGECE_00779, OKGECE_02970, OKGECE_03305, OKGECE_00013, OKGECE_00564, OKGECE_01228, OKGECE_03000, OKGECE_03122, OKGECE_02337, OKGECE_00614, OKGECE_01309, OKGECE_03165, OKGECE_00370, OKGECE_00486, OKGECE_01324, OKGECE_00600, OKGECE_03121, OKGECE_00499, OKGECE_02483, OKGECE_00613, OKGECE_00350, OKGECE_03408, OKGECE_03607, OKGECE_01114, OKGECE_02255, OKGECE_01800, OKGECE_02345, OKGECE_00391, OKGECE_00390, OKGECE_03697, OKGECE_00961, OKGECE_00972, OKGECE_00962, OKGECE_00963, OKGECE_03511, OKGECE_01007, OKGECE_01106, OKGECE_00601, OKGECE_03279

Subsystem: Transport